One subsystem of AGORA2 Staphylococcus aureus subsp aureus TW20, a genome-scale metabolic model of Staphylococcus aureus subsp aureus TW20, version 2.01: 5 reactions and 6 genes.

1. 8-amino-7-oxononanoate synthase, EC 2.3.1.47
   L-alanine + H+ + Pimeloyl-CoA ⇌ 8-Amino-7-oxononanoate + CO2 + CoA  (cytosol)

2. adenosylmethionine-8-amino-7-oxononanoate transaminase, EC 2.6.1.62
   8-Amino-7-oxononanoate + S-Adenosyl-L-methionine ⇌ S-Adenosyl-4-methylthio-2-oxobutanoate + 7,8-Diaminononanoate  (cytosol)
   Genes: 663951.4.2717.peg

3. dethiobiotin synthase, EC 6.3.3.3
   ATP + CO2 + 7,8-Diaminononanoate → ADP + Dethiobiotin + 3 H+ + phosphate  (cytosol)
   Genes: 663951.4.2718.peg

4. Biotin synthase, EC 2.8.1.6
   S-Adenosyl-L-methionine + Dethiobiotin + Sulfur → Biotin + 5-Deoxyadenosine + H+ + L-methionine  (cytosol)
   Genes: 663951.4.2716.peg

5. biotin-carboxyl-carrier-protein:carbon-dioxide ligase (ADP-forming)
   Holocarboxylase (biotin covalent bound to Lys residue of apoC) + ATP + Bicarbonate → ADP + Carboxybiotin-carboxyl-carrier protein + H+ + phosphate  (cytosol)
   Genes: SATW20_RS07840 and SATW20_RS08225 and unknown gene and SATW20_RS08220

Subsystem: Biotin metabolism